One subsystem of Th17_SpecificModel_matlab (HelikarLab/COMO), a genome-scale metabolic model of Homo sapiens: 75 reactions and 10 genes.

reaction | equation | compartment | EC | gene rule | PMID
Alpha-fucosidase, lysosomal | H2O + Keratan Sulfate I => L-Fucose + Keratan Sulfate I, Degradation Product 1 | lysosome | 3.2.1.51 | FUCA1 | -
Glycosylasparaginase, lysosomal | H2O + Keratan Sulfate I, Degradation Product 1 => Protein Asparagine + Keratan Sulfate I, Degradation Product 2 | lysosome | 3.5.1.26 | AGA | -
Endo-beta-N-acetylglucosaminidase, lysosomal | H2O + Keratan Sulfate I, Degradation Product 2 => N-Acetyl-D-Glucosamine + Keratan Sulfate I, Degradation Product 3 | lysosome | 3.2.1.96 | - | -
Sialidase, lysosomal | H2O + Keratan Sulfate I, Degradation Product 3 => N-Acetylneuraminate + Keratan Sulfate I, Degradation Product 4 | lysosome | 3.2.1.18 | (CTSA) and (GLB1) and (GALNS) and (NEU1) | -
Galactose-6-sulfate sulfatase, lysosomal | H2O + Keratan Sulfate I, Degradation Product 4 <=> H+ + Keratan Sulfate I, Degradation Product 5 + Sulfate | lysosome | 3.1.6.4 | (CTSA) and (GLB1) and (GALNS) and (NEU1) | -
Beta-galactosidase, lysosomal | 2 H2O + Keratan Sulfate I, Degradation Product 5 => 2 D-Galactose + Keratan Sulfate I, Degradation Product 6 | lysosome | 3.2.1.23 | ((CTSA) and (GLB1) and (GALNS) and (NEU1)) or ((CTSA) and (GLB1)) | -
Beta-N-acetylhexosaminidase A, lysosomal | 3 H2O + Keratan Sulfate I, Degradation Product 6 => 2 N-Acetyl-D-Glucosamine + H+ + Keratan Sulfate I, Degradation Product 8 + Sulfate | lysosome | - | HEXA or ((HEXA) and (HEXB)) | -
Beta-galactosidase, lysosomal | H2O + Keratan Sulfate I, Degradation Product 8 => D-Galactose + Keratan Sulfate I, Degradation Product 9 | lysosome | 3.2.1.23 | ((CTSA) and (GLB1) and (GALNS) and (NEU1)) or ((CTSA) and (GLB1)) | -
Beta-N-acetylhexosaminidase A, lysosomal | 2 H2O + Keratan Sulfate I, Degradation Product 9 => N-Acetyl-D-Glucosamine + H+ + Keratan Sulfate I, Degradation Product 11 + Sulfate | lysosome | 3.2.1.52 | HEXA or ((HEXA) and (HEXB)) | -
Beta-galactosidase, lysosomal | H2O + Keratan Sulfate I, Degradation Product 11 => D-Galactose + Keratan Sulfate I, Degradation Product 12 | lysosome | 3.2.1.23 | ((CTSA) and (GLB1) and (GALNS) and (NEU1)) or ((CTSA) and (GLB1)) | -
Beta-N-acetylhexosaminidase A, lysosomal | 2 H2O + Keratan Sulfate I, Degradation Product 12 => N-Acetyl-D-Glucosamine + H+ + Keratan Sulfate I, Degradation Product 14 + Sulfate | lysosome | 3.2.1.52 | HEXA or ((HEXA) and (HEXB)) | -
Beta-galactosidase, lysosomal | H2O + Keratan Sulfate I, Degradation Product 14 => D-Galactose + Keratan Sulfate I, Degradation Product 15 | lysosome | 3.2.1.23 | ((CTSA) and (GLB1) and (GALNS) and (NEU1)) or ((CTSA) and (GLB1)) | -
Beta-N-acetylhexosaminidase A, lysosomal | 2 H2O + Keratan Sulfate I, Degradation Product 15 => N-Acetyl-D-Glucosamine + H+ + Keratan Sulfate I, Degradation Product 17 + Sulfate | lysosome | 3.2.1.52 | HEXA or ((HEXA) and (HEXB)) | -
Beta-galactosidase, lysosomal | H2O + Keratan Sulfate I, Degradation Product 17 => D-Galactose + Keratan Sulfate I, Degradation Product 18 | lysosome | 3.2.1.23 | ((CTSA) and (GLB1) and (GALNS) and (NEU1)) or ((CTSA) and (GLB1)) | -
Beta-N-acetylhexosaminidase A, lysosomal | 2 H2O + Keratan Sulfate I, Degradation Product 18 => N-Acetyl-D-Glucosamine + H+ + Keratan Sulfate I, Degradation Product 20 + Sulfate | lysosome | 3.2.1.52 | HEXA or ((HEXA) and (HEXB)) | -
Beta-galactosidase, lysosomal | H2O + Keratan Sulfate I, Degradation Product 20 => D-Galactose + Keratan Sulfate I, Degradation Product 21 | lysosome | 3.2.1.23 | ((CTSA) and (GLB1) and (GALNS) and (NEU1)) or ((CTSA) and (GLB1)) | -
Beta-N-acetylhexosaminidase A, lysosomal | 2 H2O + Keratan Sulfate I, Degradation Product 21 => N-Acetyl-D-Glucosamine + H+ + Keratan Sulfate I, Degradation Product 23 + Sulfate | lysosome | 3.2.1.52 | HEXA or ((HEXA) and (HEXB)) | -
Beta-galactosidase, lysosomal | H2O + Keratan Sulfate I, Degradation Product 23 => D-Galactose + Keratan Sulfate I, Degradation Product 24 | lysosome | 3.2.1.23 | ((CTSA) and (GLB1) and (GALNS) and (NEU1)) or ((CTSA) and (GLB1)) | -
Beta-N-acetylhexosaminidase A, lysosomal | 2 H2O + Keratan Sulfate I, Degradation Product 24 => N-Acetyl-D-Glucosamine + H+ + Keratan Sulfate I, Degradation Product 26 + Sulfate | lysosome | 3.2.1.52 | HEXA or ((HEXA) and (HEXB)) | -
Beta-galactosidase, lysosomal | H2O + Keratan Sulfate I, Degradation Product 26 => D-Galactose + Keratan Sulfate I, Degradation Product 27 | lysosome | 3.2.1.23 | ((CTSA) and (GLB1) and (GALNS) and (NEU1)) or ((CTSA) and (GLB1)) | -
Beta-N-acetylhexosaminidase A, lysosomal | 2 H2O + Keratan Sulfate I, Degradation Product 27 => N-Acetyl-D-Glucosamine + H+ + Keratan Sulfate I, Degradation Product 29 + Sulfate | lysosome | 3.2.1.52 | HEXA or ((HEXA) and (HEXB)) | -
Beta-galactosidase, lysosomal | H2O + Keratan Sulfate I, Degradation Product 29 => D-Galactose + Keratan Sulfate I, Degradation Product 30 | lysosome | 3.2.1.23 | ((CTSA) and (GLB1) and (GALNS) and (NEU1)) or ((CTSA) and (GLB1)) | -
Beta-N-acetylhexosaminidase A, lysosomal | 2 H2O + Keratan Sulfate I, Degradation Product 30 => N-Acetyl-D-Glucosamine + H+ + Keratan Sulfate I, Degradation Product 32 + Sulfate | lysosome | 3.2.1.52 | HEXA or ((HEXA) and (HEXB)) | -
Beta-galactosidase, lysosomal | H2O + Keratan Sulfate I, Degradation Product 32 => D-Galactose + Keratan Sulfate I, Degradation Product 33 | lysosome | 3.2.1.23 | ((CTSA) and (GLB1) and (GALNS) and (NEU1)) or ((CTSA) and (GLB1)) | -
Beta-N-acetylhexosaminidase A, lysosomal | 2 H2O + Keratan Sulfate I, Degradation Product 33 => N-Acetyl-D-Glucosamine + H+ + Keratan Sulfate I, Degradation Product 35 + Sulfate | lysosome | 3.2.1.52 | HEXA or ((HEXA) and (HEXB)) | -
Beta-galactosidase, lysosomal | H2O + Keratan Sulfate I, Degradation Product 35 => D-Galactose + Keratan Sulfate I, Degradation Product 36 | lysosome | 3.2.1.23 | ((CTSA) and (GLB1) and (GALNS) and (NEU1)) or ((CTSA) and (GLB1)) | -
Beta-N-acetylhexosaminidase A, lysosomal | 2 H2O + Keratan Sulfate I, Degradation Product 36 => N-Acetyl-D-Glucosamine + H+ + Keratan Sulfate I, Degradation Product 38 + Sulfate | lysosome | 3.2.1.52 | HEXA or ((HEXA) and (HEXB)) | -
Beta-galactosidase, lysosomal | H2O + Keratan Sulfate I, Degradation Product 38 => D-Galactose + Keratan Sulfate I, Degradation Product 39 | lysosome | 3.2.1.23 | ((CTSA) and (GLB1) and (GALNS) and (NEU1)) or ((CTSA) and (GLB1)) | -
Beta-N-acetylhexosaminidase, lysosomal | H2O + Keratan Sulfate I, Degradation Product 39 => N-Acetyl-D-Glucosamine + Keratan Sulfate I, Degradation Product 40 | lysosome | 3.2.1.52 | HEXA or HEXB or ((HEXA) and (HEXB)) | -
Beta-galactosidase, lysosomal | H2O + Keratan Sulfate I, Degradation Product 40 => D-Galactose + Keratan Sulfate I, Degradation Product 41 | lysosome | 3.2.1.23 | ((CTSA) and (GLB1) and (GALNS) and (NEU1)) or ((CTSA) and (GLB1)) | -
Beta-N-acetylhexosaminidase, lysosomal | H2O + Keratan Sulfate I, Degradation Product 41 => N-Acetyl-D-Glucosamine + (Alpha-D-Mannosyl)2-Beta-D-Mannosyl-N-Acetylglucosamine | lysosome | 3.2.1.52 | ((HEXA) and (HEXB)) or HEXA or HEXB | -
N-acetylglucosamine-6-sulfatase, lysosomal | H2O + Keratan Sulfate I, Degradation Product 6 <=> H+ + Keratan Sulfate I, Degradation Product 7 + Sulfate | lysosome | 3.1.6.14 | GNS | -
Beta-N-acetylhexosaminidase, lysosomal | 2 H2O + Keratan Sulfate I, Degradation Product 7 => 2 N-Acetyl-D-Glucosamine + Keratan Sulfate I, Degradation Product 8 | lysosome | 3.2.1.52 | HEXA or HEXB or ((HEXA) and (HEXB)) | -
N-acetylglucosamine-6-sulfatase, lysosomal | H2O + Keratan Sulfate I, Degradation Product 9 <=> H+ + Keratan Sulfate I, Degradation Product 10 + Sulfate | lysosome | 3.1.6.14 | GNS | -
Beta-N-acetylhexosaminidase, lysosomal | H2O + Keratan Sulfate I, Degradation Product 10 => N-Acetyl-D-Glucosamine + Keratan Sulfate I, Degradation Product 11 | lysosome | 3.2.1.52 | HEXA or ((HEXA) and (HEXB)) | -
N-acetylglucosamine-6-sulfatase, lysosomal | H2O + Keratan Sulfate I, Degradation Product 12 <=> H+ + Keratan Sulfate I, Degradation Product 13 + Sulfate | lysosome | 3.1.6.14 | GNS | -
Beta-N-acetylhexosaminidase, lysosomal | H2O + Keratan Sulfate I, Degradation Product 13 => N-Acetyl-D-Glucosamine + Keratan Sulfate I, Degradation Product 14 | lysosome | 3.2.1.52 | HEXA or HEXB or ((HEXA) and (HEXB)) | -
N-acetylglucosamine-6-sulfatase, lysosomal | H2O + Keratan Sulfate I, Degradation Product 15 <=> H+ + Keratan Sulfate I, Degradation Product 16 + Sulfate | lysosome | 3.1.6.14 | GNS | -
Beta-N-acetylhexosaminidase, lysosomal | H2O + Keratan Sulfate I, Degradation Product 16 => N-Acetyl-D-Glucosamine + Keratan Sulfate I, Degradation Product 17 | lysosome | 3.2.1.52 | HEXA or HEXB or ((HEXA) and (HEXB)) | -
N-acetylglucosamine-6-sulfatase, lysosomal | H2O + Keratan Sulfate I, Degradation Product 18 <=> H+ + Keratan Sulfate I, Degradation Product 19 + Sulfate | lysosome | 3.1.6.14 | GNS | -
Beta-N-acetylhexosaminidase, lysosomal | H2O + Keratan Sulfate I, Degradation Product 19 => N-Acetyl-D-Glucosamine + Keratan Sulfate I, Degradation Product 20 | lysosome | 3.2.1.52 | ((HEXA) and (HEXB)) or HEXA or HEXB | -
N-acetylglucosamine-6-sulfatase, lysosomal | H2O + Keratan Sulfate I, Degradation Product 21 <=> H+ + Keratan Sulfate I, Degradation Product 22 + Sulfate | lysosome | 3.1.6.14 | GNS | -
Beta-N-acetylhexosaminidase, lysosomal | H2O + Keratan Sulfate I, Degradation Product 22 => N-Acetyl-D-Glucosamine + Keratan Sulfate I, Degradation Product 23 | lysosome | 3.2.1.52 | ((HEXA) and (HEXB)) or HEXA or HEXB | -
N-acetylglucosamine-6-sulfatase, lysosomal | H2O + Keratan Sulfate I, Degradation Product 24 <=> H+ + Keratan Sulfate I, Degradation Product 25 + Sulfate | lysosome | 3.1.6.14 | GNS | -
Beta-N-acetylhexosaminidase, lysosomal | H2O + Keratan Sulfate I, Degradation Product 25 => N-Acetyl-D-Glucosamine + Keratan Sulfate I, Degradation Product 26 | lysosome | 3.2.1.52 | ((HEXA) and (HEXB)) or HEXA or HEXB | -
N-acetylglucosamine-6-sulfatase, lysosomal | H2O + Keratan Sulfate I, Degradation Product 27 <=> H+ + Keratan Sulfate I, Degradation Product 28 + Sulfate | lysosome | 3.1.6.14 | GNS | -
Beta-N-acetylhexosaminidase, lysosomal | H2O + Keratan Sulfate I, Degradation Product 28 => N-Acetyl-D-Glucosamine + Keratan Sulfate I, Degradation Product 29 | lysosome | 3.2.1.52 | HEXA or HEXB or ((HEXA) and (HEXB)) | -
N-acetylglucosamine-6-sulfatase, lysosomal | H2O + Keratan Sulfate I, Degradation Product 30 <=> H+ + Keratan Sulfate I, Degradation Product 31 + Sulfate | lysosome | 3.1.6.14 | GNS | -
Beta-N-acetylhexosaminidase, lysosomal | H2O + Keratan Sulfate I, Degradation Product 31 => N-Acetyl-D-Glucosamine + Keratan Sulfate I, Degradation Product 32 | lysosome | 3.2.1.52 | HEXA or ((HEXA) and (HEXB)) | -
N-acetylglucosamine-6-sulfatase, lysosomal | H2O + Keratan Sulfate I, Degradation Product 33 <=> H+ + Keratan Sulfate I, Degradation Product 34 + Sulfate | lysosome | 3.1.6.14 | GNS | -
Beta-N-acetylhexosaminidase, lysosomal | H2O + Keratan Sulfate I, Degradation Product 34 => N-Acetyl-D-Glucosamine + Keratan Sulfate I, Degradation Product 35 | lysosome | 3.2.1.52 | ((HEXA) and (HEXB)) or HEXA or HEXB | -
N-acetylglucosamine-6-sulfatase, lysosomal | H2O + Keratan Sulfate I, Degradation Product 36 <=> H+ + Keratan Sulfate I, Degradation Product 37 + Sulfate | lysosome | 3.1.6.14 | GNS | -
Beta-N-acetylhexosaminidase, lysosomal | H2O + Keratan Sulfate I, Degradation Product 37 => N-Acetyl-D-Glucosamine + Keratan Sulfate I, Degradation Product 38 | lysosome | 3.2.1.52 | ((HEXA) and (HEXB)) or HEXA or HEXB | -
Galactose-6-sulfate sulfatase, lysosomal | H2O + Keratan Sulfate Ii (Core 2-Linked), Degradation Product 1 <=> H+ + Keratan Sulfate Ii (Core 2-Linked), Degradation Product 2 + Sulfate | lysosome | 3.1.6.4 | (CTSA) and (GLB1) and (GALNS) and (NEU1) | -
Beta-galactosidase, lysosomal | 2 H2O + Keratan Sulfate Ii (Core 2-Linked), Degradation Product 2 => 2 D-Galactose + Keratan Sulfate Ii (Core 2-Linked), Degradation Product 3 | lysosome | 3.2.1.23 | ((CTSA) and (GLB1) and (GALNS) and (NEU1)) or ((CTSA) and (GLB1)) | -
Beta-N-acetylhexosaminidase A, lysosomal | 2 H2O + Keratan Sulfate Ii (Core 2-Linked), Degradation Product 3 => N-Acetyl-D-Glucosamine + H+ + Keratan Sulfate Ii (Core 2-Linked), Degradation Product 5 + Sulfate | lysosome | 3.2.1.52 | HEXA or ((HEXA) and (HEXB)) | -
Beta-galactosidase, lysosomal | H2O + Keratan Sulfate Ii (Core 2-Linked), Degradation Product 5 => D-Galactose + Keratan Sulfate Ii (Core 2-Linked), Degradation Product 6 | lysosome | 3.2.1.23 | ((CTSA) and (GLB1) and (GALNS) and (NEU1)) or ((CTSA) and (GLB1)) | -
Beta-N-acetylhexosaminidase A, lysosomal | 2 H2O + Keratan Sulfate Ii (Core 2-Linked), Degradation Product 6 => N-Acetyl-D-Glucosamine + H+ + Keratan Sulfate Ii (Core 2-Linked), Degradation Product 8 + Sulfate | lysosome | 3.2.1.52 | HEXA or ((HEXA) and (HEXB)) | -
Beta-galactosidase, lysosomal | H2O + Keratan Sulfate Ii (Core 2-Linked), Degradation Product 8 => D-Galactose + Keratan Sulfate Ii (Core 2-Linked), Degradation Product 9 | lysosome | 3.2.1.23 | ((CTSA) and (GLB1) and (GALNS) and (NEU1)) or ((CTSA) and (GLB1)) | -
Beta-N-acetylhexosaminidase, lysosomal | H2O + Keratan Sulfate Ii (Core 2-Linked), Degradation Product 9 => N-Acetyl-D-Glucosamine + F1Alpha | lysosome | 3.2.1.52 | ((HEXA) and (HEXB)) or HEXA or HEXB | -
Beta-galactosidase, lysosomal | F1Alpha + H2O => Core 6 + D-Galactose | lysosome | 3.2.1.18 | ((CTSA) and (GLB1) and (GALNS) and (NEU1)) or ((CTSA) and (GLB1)) | -
N-acetylglucosaminidase, lysosomal | Core 6 + H2O => Tn Antigen + N-Acetyl-D-Glucosamine | lysosome | - | - | -
Alpha-N-Acetylgalactosaminidase | Tn Antigen + H+ + Uridine Diphosphate => Protein-Linked Serine Residue (Glycosaminoglycan Attachment Site) + Uridine-5'-Diphosphate-N-Acetyl-D-Galactosamine | lysosome | 3.2.1.49 | NAGA | -
N-acetylgalactosaminidase, alpha- | Tn Antigen + H+ + Uridine Diphosphate => Protein-Linked Serine Or Threonine Residue (O-Glycosylation Site) + Uridine-5'-Diphosphate-N-Acetyl-D-Galactosamine | lysosome | 3.2.1.49 | NAGA | -
N-acetylglucosamine-6-sulfatase, lysosomal | H2O + Keratan Sulfate Ii (Core 2-Linked), Degradation Product 3 <=> H+ + Keratan Sulfate Ii (Core 2-Linked), Degradation Product 4 + Sulfate | lysosome | 3.1.6.14 | GNS | -
Beta-N-acetylhexosaminidase, lysosomal | H2O + Keratan Sulfate Ii (Core 2-Linked), Degradation Product 4 => N-Acetyl-D-Glucosamine + Keratan Sulfate Ii (Core 2-Linked), Degradation Product 5 | lysosome | 3.2.1.52 | ((HEXA) and (HEXB)) or HEXA or HEXB | -
N-acetylglucosamine-6-sulfatase, lysosomal | H2O + Keratan Sulfate Ii (Core 2-Linked), Degradation Product 6 <=> H+ + Keratan Sulfate Ii (Core 2-Linked), Degradation Product 7 + Sulfate | lysosome | 3.1.6.14 | GNS | -
Beta-N-acetylhexosaminidase, lysosomal | H2O + Keratan Sulfate Ii (Core 2-Linked), Degradation Product 7 => N-Acetyl-D-Glucosamine + Keratan Sulfate Ii (Core 2-Linked), Degradation Product 8 | lysosome | 3.2.1.52 | HEXA or HEXB or ((HEXA) and (HEXB)) | -
Galactose-6-sulfate sulfatase, lysosomal | H2O + Keratan Sulfate Ii (Core 4-Linked), Degradation Product 1 <=> H+ + Keratan Sulfate Ii (Core 4-Linked), Degradation Product 2 + Sulfate | lysosome | 3.1.6.4 | (CTSA) and (GLB1) and (GALNS) and (NEU1) | -
Beta-galactosidase, lysosomal | 2 H2O + Keratan Sulfate Ii (Core 4-Linked), Degradation Product 2 => 2 D-Galactose + Keratan Sulfate Ii (Core 4-Linked), Degradation Product 3 | lysosome | 3.2.1.23 | ((CTSA) and (GLB1) and (GALNS) and (NEU1)) or ((CTSA) and (GLB1)) | -
Beta-N-acetylhexosaminidase A, lysosomal | 3 H2O + Keratan Sulfate Ii (Core 4-Linked), Degradation Product 3 => 2 N-Acetyl-D-Glucosamine + H+ + Keratan Sulfate Ii (Core 2-Linked), Degradation Product 5 + Sulfate | lysosome | - | HEXA or ((HEXA) and (HEXB)) | -
N-acetylglucosamine-6-sulfatase, lysosomal | H2O + Keratan Sulfate Ii (Core 4-Linked), Degradation Product 3 <=> H+ + Keratan Sulfate Ii (Core 4-Linked), Degradation Product 4 + Sulfate | lysosome | 3.1.6.14 | GNS | -
Beta-N-acetylhexosaminidase, lysosomal | 2 H2O + Keratan Sulfate Ii (Core 4-Linked), Degradation Product 4 => 2 N-Acetyl-D-Glucosamine + Keratan Sulfate Ii (Core 2-Linked), Degradation Product 5 | lysosome | 3.2.1.52 | ((HEXA) and (HEXB)) or HEXA or HEXB | -
Sialidase, lysosomal | H2O + Keratan Sulfate Ii (Core 2-Linked) => N-Acetylneuraminate + Keratan Sulfate Ii (Core 2-Linked), Degradation Product 1 | lysosome | 3.2.1.18 | (CTSA) and (GLB1) and (GALNS) and (NEU1) | -
Sialidase, lysosomal | H2O + Keratan Sulfate Ii (Core 4-Linked) => N-Acetylneuraminate + Keratan Sulfate Ii (Core 4-Linked), Degradation Product 1 | lysosome | 3.2.1.18 | (CTSA) and (GLB1) and (GALNS) and (NEU1) | -

Genes: FUCA1, CTSA, GLB1, GALNS, NEU1, AGA, NAGA, HEXA, HEXB, GNS

Subsystem: Keratan sulfate degradation